A KEGG organism pathway
Organism: Aestuariibaculum sp. YM273 (Prokaryotes > Bacteria > Bacteroidota > Aestuariibaculum) (part 4 of 6)
Derived from the reference map by orthology, which does not show that the pathway is active here.

Reaction sequence 60
Step 6: dTDP <=> dTTP. ATP + dTDP <=> ADP + dTTP (R02093, EC 2.7.4.6). Catalysed by nucleoside-diphosphate kinase: RBH94_10015.

Reaction sequence 61 (genes listed for only part of it)
Step 1: D-Glucuronate <=> D-Fructuronate (R01482, EC 5.3.1.12). Catalysed by glucuronate isomerase: uxaC.
Step 2: D-Fructuronate <=> D-Mannonate. Reaction R02454. No gene is listed for this step.
Step 3: D-Mannonate <=> 2-Dehydro-3-deoxy-D-gluconate. D-Mannonate <=> 2-Dehydro-3-deoxy-D-gluconate + H2O (R05606, EC 4.2.1.8). Catalysed by mannonate dehydratase: uxuA (RBH94_14935).
Step 4: 2-Dehydro-3-deoxy-D-gluconate <=> 2-Dehydro-3-deoxy-6-phospho-D-gluconate. Reaction R01541 (RBH94_10180, RBH94_11330), as in step 4 of reaction sequence 18.
Step 5: 2-Dehydro-3-deoxy-6-phospho-D-gluconate <=> Pyruvate + D-Glyceraldehyde 3-phosphate. Reaction R05605 (RBH94_10185), as in step 5 of reaction sequence 18.

Reaction sequence 62 (genes listed for only part of it)
Step 1: L-Tyrosine <=> 3-(4-Hydroxyphenyl)pyruvate. L-Tyrosine + 2-Oxoglutarate <=> 3-(4-Hydroxyphenyl)pyruvate + L-Glutamate (R00734, EC 2.6.1.1, 2.6.1.9). Catalysed by aspartate aminotransferase: RBH94_09465, RBH94_09830; histidinol-phosphate aminotransferase: RBH94_13675, hisC.
Step 2: 3-(4-Hydroxyphenyl)pyruvate <=> Homogentisate. 3-(4-Hydroxyphenyl)pyruvate + Oxygen <=> Homogentisate + CO2 (R02521, EC 1.13.11.27). Catalysed by 4-hydroxyphenylpyruvate dioxygenase: hppD (RBH94_04750).
Step 3: Homogentisate <=> 4-Maleylacetoacetate. Homogentisate + Oxygen <=> 4-Maleylacetoacetate (R02519, EC 1.13.11.5). Catalysed by homogentisate 1,2-dioxygenase: RBH94_04755.
Step 4: 4-Maleylacetoacetate <=> 4-Fumarylacetoacetate. Reaction R03181. No gene is listed for this step.
Step 5: 4-Fumarylacetoacetate <=> Acetoacetate + Fumarate. Acetoacetate + Fumarate <=> 4-Fumarylacetoacetate + H2O (R01364, EC 3.7.1.2). Catalysed by fumarylacetoacetase: fahA (RBH94_15005).

Reaction sequence 63 (genes listed for only part of it)
Step 1: L-Valine <=> 3-Methyl-2-oxobutanoic acid. Reaction R01214 (RBH94_00530, RBH94_11925), as in step 5 of reaction sequence 4.
Step 2: 3-Methyl-2-oxobutanoic acid <=> 2-Dehydropantoate. 5,10-Methylenetetrahydrofolate + 3-Methyl-2-oxobutanoic acid + H2O <=> Tetrahydrofolate + 2-Dehydropantoate (R01226, EC 2.1.2.11). Catalysed by 3-methyl-2-oxobutanoate hydroxymethyltransferase: panB (RBH94_12915).
Step 3: 2-Dehydropantoate <=> (R)-Pantoate. Reaction R02472. No gene is listed for this step.
Step 4: New starting compound: L-Aspartate <=> beta-Alanine. L-Aspartate <=> beta-Alanine + CO2 (R00489, EC 4.1.1.11). Catalysed by aspartate 1-decarboxylase: RBH94_04825.
Step 5: (R)-Pantoate + beta-Alanine <=> Pantothenate. ATP + (R)-Pantoate + beta-Alanine <=> AMP + Diphosphate + Pantothenate (R02473, EC 6.3.2.1). Catalysed by pantoate--beta-alanine ligase: panC (RBH94_04830).

Reaction sequence 64 (genes listed for only part of it)
Step 1: Acetyl-CoA <=> Acetoacetyl-CoA. 2 Acetyl-CoA <=> CoA + Acetoacetyl-CoA (R00238, EC 2.3.1.16, 2.3.1.9). Catalysed by acetyl-CoA C-acetyltransferase: RBH94_14505; acetyl-CoA acyltransferase: RBH94_10610.
Step 2: Acetoacetyl-CoA + Acetyl-CoA <=> (S)-3-Hydroxy-3-methylglutaryl-CoA. Reaction R01978. No gene is listed for this step.
Step 3: (S)-3-Hydroxy-3-methylglutaryl-CoA <=> (R)-Mevalonate. Reaction R02082. No gene is listed for this step.
Step 4: (R)-Mevalonate <=> (R)-5-Phosphomevalonate. ATP + (R)-Mevalonate <=> ADP + (R)-5-Phosphomevalonate (R02245, EC 2.7.1.36). Catalysed by mevalonate kinase: RBH94_03225.
Step 5: (R)-5-Phosphomevalonate <=> (R)-5-Diphosphomevalonate. Reaction R03245. No gene is listed for this step.
Step 6: (R)-5-Diphosphomevalonate <=> Isopentenyl diphosphate. ATP + (R)-5-Diphosphomevalonate <=> ADP + Orthophosphate + Isopentenyl diphosphate + CO2 (R01121, EC 4.1.1.33). Catalysed by diphosphomevalonate decarboxylase: RBH94_03230.
Step 7: Isopentenyl diphosphate <=> Dimethylallyl diphosphate (R01123, EC 5.3.3.2). Catalysed by isopentenyl-diphosphate Delta-isomerase: idi (RBH94_01715).

Reaction sequence 65 (genes listed for only part of it)
Step 1: GTP <=> (8S)-3',8-Cyclo-7,8-dihydroguanosine 5'-triphosphate. GTP + S-Adenosyl-L-methionine + Reduced acceptor <=> (8S)-3',8-Cyclo-7,8-dihydroguanosine 5'-triphosphate + 5'-Deoxyadenosine + L-Methionine + Acceptor (R09394, EC 4.1.99.22). Catalysed by GTP 3',8-cyclase: moaA (RBH94_15285).
Step 2: (8S)-3',8-Cyclo-7,8-dihydroguanosine 5'-triphosphate <=> Precursor Z. (8S)-3',8-Cyclo-7,8-dihydroguanosine 5'-triphosphate + H2O <=> Precursor Z + Diphosphate (R11372, EC 4.6.1.17). Catalysed by cyclic pyranopterin monophosphate synthase: moaCB (RBH94_15265).
Step 3: Precursor Z <=> Molybdopterin. Precursor Z + 2 Thiocarboxy-[sulfur-carrier protein] <=> Molybdopterin + 2 Sulfur-carrier protein (R09395, EC 2.8.1.12). Catalysed by molybdopterin synthase catalytic subunit: RBH94_15260.
Step 4: Molybdopterin <=> Adenylated molybdopterin. Reaction R09726. No gene is listed for this step.
Step 5: Adenylated molybdopterin <=> Molybdoenzyme molybdenum cofactor. Adenylated molybdopterin + Molybdate <=> Molybdoenzyme molybdenum cofactor + AMP + H2O (R09735, EC 2.10.1.1). Catalysed by molybdopterin molybdotransferase: RBH94_15235.

Reaction sequence 66 (genes listed for only part of it)
Step 1: D-Fructose 6-phosphate <=> D-Glucosamine 6-phosphate. L-Glutamine + D-Fructose 6-phosphate <=> L-Glutamate + D-Glucosamine 6-phosphate (R00768, EC 2.6.1.16). Catalysed by glutamine---fructose-6-phosphate transaminase (isomerizing): glmS (RBH94_04845).
Step 2: D-Glucosamine 6-phosphate <=> alpha-D-Glucosamine 1-phosphate. Reaction R02060. No gene is listed for this step.
Step 3: alpha-D-Glucosamine 1-phosphate <=> N-Acetyl-alpha-D-glucosamine 1-phosphate. Reaction R05332. No gene is listed for this step.
Step 4: N-Acetyl-alpha-D-glucosamine 1-phosphate <=> UDP-N-acetyl-alpha-D-glucosamine. Reaction R00416. No gene is listed for this step.
Step 5: UDP-N-acetyl-alpha-D-glucosamine <=> UDP-N-acetyl-3-(1-carboxyvinyl)-D-glucosamine. Phosphoenolpyruvate + UDP-N-acetyl-alpha-D-glucosamine <=> UDP-N-acetyl-3-(1-carboxyvinyl)-D-glucosamine + Orthophosphate (R00660, EC 2.5.1.7). Catalysed by UDP-N-acetylglucosamine 1-carboxyvinyltransferase: murA (RBH94_11885).
Step 6: UDP-N-acetyl-3-(1-carboxyvinyl)-D-glucosamine <=> UDP-N-acetylmuramate. UDP-N-acetylmuramate + NAD+ <=> UDP-N-acetyl-3-(1-carboxyvinyl)-D-glucosamine + NADH + H+ (R03191, EC 1.3.1.98). Catalysed by UDP-N-acetylmuramate dehydrogenase: murB (RBH94_09825). Alternatively: UDP-N-acetylmuramate + NADP+ <=> UDP-N-acetyl-3-(1-carboxyvinyl)-D-glucosamine + NADPH + H+ (R03192, EC 1.3.1.98). Catalysed by UDP-N-acetylmuramate dehydrogenase: murB.

Reaction sequence 67
Step 1: Chorismate <=> Prephenate (R01715, EC 5.4.99.5). Catalysed by chorismate mutase: RBH94_08085.
Step 2: Prephenate <=> Phenylpyruvate. Prephenate <=> Phenylpyruvate + H2O + CO2 (R01373, EC 4.2.1.51). Catalysed by prephenate dehydratase: RBH94_08070.
Step 3: Phenylpyruvate <=> L-Phenylalanine. L-Phenylalanine + 2-Oxoglutarate <=> Phenylpyruvate + L-Glutamate (R00694, EC 2.6.1.1, 2.6.1.9). Catalysed by aspartate aminotransferase: RBH94_09465, RBH94_09830; histidinol-phosphate aminotransferase: RBH94_13675, hisC.

Reaction sequence 68 (genes listed for only part of it)
Step 1: L-Methionine <=> S-Adenosyl-L-methionine. Orthophosphate + Diphosphate + S-Adenosyl-L-methionine <=> ATP + L-Methionine + H2O (R00177, EC 2.5.1.6). Catalysed by S-adenosylmethionine synthetase: metK (RBH94_07820).
Step 2: S-Adenosyl-L-methionine <=> S-Adenosyl-L-homocysteine. Reaction R04858. No gene is listed for this step.
Step 3: S-Adenosyl-L-homocysteine <=> L-Homocysteine. S-Adenosyl-L-homocysteine + H2O <=> Adenosine + L-Homocysteine (R00192, EC 3.13.2.1). Catalysed by adenosylhomocysteinase: ahcY (RBH94_04435).
Step 4: L-Serine + L-Homocysteine <=> L-Cystathionine. L-Serine + L-Homocysteine <=> L-Cystathionine + H2O (R01290, EC 4.2.1.22). Catalysed by cystathionine beta-synthase: RBH94_11700.

Reaction sequence 69 (genes listed for only part of it)
Step 1: Hydroxyproline <=> cis-4-Hydroxy-D-proline (R03296, EC 5.1.1.8). Catalysed by 4-hydroxyproline epimerase: RBH94_14335.
Step 2: cis-4-Hydroxy-D-proline <=> 1-Pyrroline-4-hydroxy-2-carboxylate. Reaction R11428. No gene is listed for this step.
Step 3: 1-Pyrroline-4-hydroxy-2-carboxylate <=> 2,5-Dioxopentanoate. 1-Pyrroline-4-hydroxy-2-carboxylate + H2O <=> 2,5-Dioxopentanoate + Ammonia (R02280, EC 3.5.4.22). Catalysed by 1-pyrroline-4-hydroxy-2-carboxylate deaminase: RBH94_14350.
Step 4: 2,5-Dioxopentanoate <=> 2-Oxoglutarate. 2,5-Dioxopentanoate + NADP+ + H2O <=> 2-Oxoglutarate + NADPH + H+ (R00264, EC 1.2.1.26). Catalysed by 2,5-dioxopentanoate dehydrogenase: RBH94_14340.

Reaction sequence 70 (genes listed for only part of it)
Step 1: 5-(2-Hydroxyethyl)-4-methylthiazole <=> 4-Methyl-5-(2-phosphooxyethyl)thiazole. Reaction R04448. No gene is listed for this step.
Step 2: New starting compound: 4-Amino-5-hydroxymethyl-2-methylpyrimidine <=> 4-Amino-2-methyl-5-(phosphooxymethyl)pyrimidine. ATP + 4-Amino-5-hydroxymethyl-2-methylpyrimidine <=> ADP + 4-Amino-2-methyl-5-(phosphooxymethyl)pyrimidine (R03471, EC 2.7.1.49). Catalysed by hydroxymethylpyrimidine/phosphomethylpyrimidine kinase: RBH94_05875.
Step 3: 4-Amino-2-methyl-5-(phosphooxymethyl)pyrimidine <=> 4-Amino-5-hydroxymethyl-2-methylpyrimidine diphosphate. Reaction R04509 (RBH94_05875), as in step 7 of reaction sequence 53.
Step 4: 4-Amino-5-hydroxymethyl-2-methylpyrimidine diphosphate + 4-Methyl-5-(2-phosphooxyethyl)thiazole <=> Thiamin monophosphate. 4-Amino-5-hydroxymethyl-2-methylpyrimidine diphosphate + 4-Methyl-5-(2-phosphooxyethyl)thiazole <=> Diphosphate + Thiamin monophosphate (R03223, EC 2.5.1.3). Catalysed by thiamine-phosphate pyrophosphorylase: thiE, RBH94_05880.

Reaction sequence 71 (genes listed for only part of it)
Step 1: 3-Phospho-D-glycerate <=> 3-Phosphonooxypyruvate. 3-Phospho-D-glycerate + NAD+ <=> 3-Phosphonooxypyruvate + NADH + H+ (R01513, EC 1.1.1.95). Catalysed by D-3-phosphoglycerate dehydrogenase / 2-oxoglutarate reductase: RBH94_06680, RBH94_15765.
Step 2: 3-Phosphonooxypyruvate <=> O-Phospho-L-serine. O-Phospho-L-serine + 2-Oxoglutarate <=> 3-Phosphonooxypyruvate + L-Glutamate (R04173, EC 2.6.1.52). Catalysed by phosphoserine aminotransferase: serC (RBH94_15760).
Step 3: O-Phospho-L-serine <=> L-Serine. Reaction R00582. No gene is listed for this step.

Reaction sequence 72 (genes listed for only part of it)
Step 1: Propanoyl-CoA <=> (S)-Methylmalonyl-CoA. Reaction R01859. No gene is listed for this step.
Step 2: (S)-Methylmalonyl-CoA <=> (R)-Methylmalonyl-CoA. (R)-Methylmalonyl-CoA <=> (S)-Methylmalonyl-CoA (R02765, EC 5.1.99.1). Catalysed by methylmalonyl-CoA/ethylmalonyl-CoA epimerase: mce (RBH94_05990).
Step 3: (R)-Methylmalonyl-CoA <=> Succinyl-CoA (R00833, EC 5.4.99.2). Catalysed by methylmalonyl-CoA mutase: scpA (RBH94_10120), RBH94_10130.

Reaction sequence 73
Step 1: Nitrate <=> Nitrite. Nitrite + H2O + 2 Oxidized ferredoxin <=> Nitrate + 2 Reduced ferredoxin (R00791, EC 1.7.7.2). Catalysed by ferredoxin-nitrate reductase: RBH94_15320.
Step 2: Nitrite <=> Ammonia. Ammonia + 3 NAD+ + 2 H2O <=> Nitrite + 3 NADH + 3 H+ (R00787, EC 1.7.1.15). Catalysed by nitrite reductase (NADH) large subunit: nirB (RBH94_15345); nitrite reductase (NADH) small subunit: nirD (RBH94_15340).

Reaction sequence 74 (genes listed for only part of it)
Step 1: GMP <=> Guanosine. GMP + H2O <=> Guanosine + Orthophosphate (R01227, EC 3.1.3.5). Catalysed by 5'-nucleotidase: RBH94_16015; 5'/3'-nucleotidase: surE (RBH94_09220).
Step 2: Guanosine <=> Guanine. Guanosine + Orthophosphate <=> Guanine + alpha-D-Ribose 1-phosphate (R02147, EC 2.4.2.1). Catalysed by purine-nucleoside phosphorylase: RBH94_03135; purine-nucleoside phosphorylase: deoD (RBH94_09320); purine/pyrimidine-nucleoside phosphorylase: RBH94_06925.
Step 3: Guanine <=> Xanthine. Reaction R01676. No gene is listed for this step.
Step 4: Xanthine <=> Urate. Reaction R02103 or R02107. No gene is listed for this step.

Reaction sequence 75 (genes listed for only part of it)
Step 1: Lycopene <=> gamma-Carotene. Reaction R05341. No gene is listed for this step.
Step 2: gamma-Carotene <=> beta-Carotene. Reaction R03824. No gene is listed for this step.
Step 3: beta-Carotene => beta-Cryptoxanthin. beta-Carotene + 2 Reduced ferredoxin + H+ + Oxygen <=> beta-Cryptoxanthin + 2 Oxidized ferredoxin + H2O (R07558, EC 1.14.15.24). Catalysed by beta-carotene 3-hydroxylase: RBH94_00265.
Step 4: beta-Cryptoxanthin => Zeaxanthin. beta-Cryptoxanthin + 2 Reduced ferredoxin + H+ + Oxygen <=> Zeaxanthin + 2 Oxidized ferredoxin + H2O (R07559, EC 1.14.15.24). Catalysed by beta-carotene 3-hydroxylase: RBH94_00265.

Further reactions
  (S)-3-Hydroxyhexadecanoyl-CoA <=> 3-Oxopalmitoyl-CoA. (S)-3-Hydroxyhexadecanoyl-CoA + NAD+ <=> 3-Oxopalmitoyl-CoA + NADH + H+ (R04737, EC 1.1.1.35). Catalysed by 3-hydroxyacyl-CoA dehydrogenase: RBH94_10615.
  3-Oxopalmitoyl-CoA <=> Tetradecanoyl-CoA + Acetyl-CoA. Tetradecanoyl-CoA + Acetyl-CoA <=> CoA + 3-Oxopalmitoyl-CoA (R03991, EC 2.3.1.16). Catalysed by acetyl-CoA acyltransferase: RBH94_10610.
  (S)-3-Hydroxytetradecanoyl-CoA <=> 3-Oxotetradecanoyl-CoA. (S)-3-Hydroxytetradecanoyl-CoA + NAD+ <=> 3-Oxotetradecanoyl-CoA + NADH (R04739, EC 1.1.1.35). Catalysed by 3-hydroxyacyl-CoA dehydrogenase: RBH94_10615.
  3-Oxotetradecanoyl-CoA <=> Lauroyl-CoA + Acetyl-CoA. Lauroyl-CoA + Acetyl-CoA <=> CoA + 3-Oxotetradecanoyl-CoA (R03858, EC 2.3.1.16). Catalysed by acetyl-CoA acyltransferase: RBH94_10610.
  (S)-3-Hydroxydodecanoyl-CoA <=> 3-Oxododecanoyl-CoA. (S)-3-Hydroxydodecanoyl-CoA + NAD+ <=> 3-Oxododecanoyl-CoA + NADH + H+ (R04741, EC 1.1.1.35). Catalysed by 3-hydroxyacyl-CoA dehydrogenase: RBH94_10615.
  3-Oxododecanoyl-CoA <=> Decanoyl-CoA + Acetyl-CoA. Decanoyl-CoA + Acetyl-CoA <=> CoA + 3-Oxododecanoyl-CoA (R04742, EC 2.3.1.16). Catalysed by acetyl-CoA acyltransferase: RBH94_10610.
  (S)-Hydroxydecanoyl-CoA <=> 3-Oxodecanoyl-CoA. (S)-Hydroxydecanoyl-CoA + NAD+ <=> 3-Oxodecanoyl-CoA + NADH + H+ (R04743, EC 1.1.1.35). Catalysed by 3-hydroxyacyl-CoA dehydrogenase: RBH94_10615.
  3-Oxodecanoyl-CoA <=> Octanoyl-CoA + Acetyl-CoA. Octanoyl-CoA + Acetyl-CoA <=> CoA + 3-Oxodecanoyl-CoA (R03778, EC 2.3.1.16). Catalysed by acetyl-CoA acyltransferase: RBH94_10610.
  (S)-3-Hydroxyoctanoyl-CoA <=> 3-Oxooctanoyl-CoA. (S)-3-Hydroxyoctanoyl-CoA + NAD+ <=> 3-Oxooctanoyl-CoA + NADH + H+ (R04745, EC 1.1.1.35). Catalysed by 3-hydroxyacyl-CoA dehydrogenase: RBH94_10615.
  3-Oxooctanoyl-CoA <=> Hexanoyl-CoA + Acetyl-CoA. Hexanoyl-CoA + Acetyl-CoA <=> CoA + 3-Oxooctanoyl-CoA (R04747, EC 2.3.1.16). Catalysed by acetyl-CoA acyltransferase: RBH94_10610.
  (S)-Hydroxyhexanoyl-CoA <=> 3-Oxohexanoyl-CoA. (S)-Hydroxyhexanoyl-CoA + NAD+ <=> 3-Oxohexanoyl-CoA + NADH + H+ (R04748, EC 1.1.1.35). Catalysed by 3-hydroxyacyl-CoA dehydrogenase: RBH94_10615.
  3-Oxohexanoyl-CoA <=> Butanoyl-CoA + Acetyl-CoA. Acetyl-CoA + Butanoyl-CoA <=> CoA + 3-Oxohexanoyl-CoA (R01177, EC 2.3.1.16, 2.3.1.9). Catalysed by acetyl-CoA C-acetyltransferase: RBH94_14505; acetyl-CoA acyltransferase: RBH94_10610.
  Crotonoyl-CoA <=> (S)-3-Hydroxybutanoyl-CoA. (S)-3-Hydroxybutanoyl-CoA <=> Crotonoyl-CoA + H2O (R03026, EC 4.2.1.150). Catalysed by short-chain-enoyl-CoA hydratase: RBH94_05170.
  (S)-3-Hydroxybutanoyl-CoA <=> Acetoacetyl-CoA. (S)-3-Hydroxybutanoyl-CoA + NAD+ <=> Acetoacetyl-CoA + NADH + H+ (R01975, EC 1.1.1.35). Catalysed by 3-hydroxyacyl-CoA dehydrogenase: RBH94_10615.
  3-Oxopropanoate <=> 3-Hydroxypropanoate. 3-Hydroxypropanoate + NADP+ <=> 3-Oxopropanoate + NADPH + H+ (R09289, EC 1.1.1.-). Catalysed by 3-hydroxy acid dehydrogenase / malonic semialdehyde reductase: RBH94_06470.
  2-Hydroxymuconate semialdehyde <=> 2-Hydroxymuconate. 2-Hydroxymuconate semialdehyde + NAD+ + H2O <=> 2-Hydroxymuconate + NADH + H+ (R02762, EC 1.2.1.85). Catalysed by aminomuconate-semialdehyde/2-hydroxymuconate-6-semialdehyde dehydrogenase: RBH94_09730.
  2-Hydroxy-5-methyl-cis,cis-muconic semialdehyde <=> 2-Hydroxy-5-methyl-cis,cis-muconate. 2-Hydroxy-5-methyl-cis,cis-muconic semialdehyde + NAD+ + H2O <=> 2-Hydroxy-5-methyl-cis,cis-muconate + NADH + H+ (R05353, EC 1.2.1.85). Catalysed by aminomuconate-semialdehyde/2-hydroxymuconate-6-semialdehyde dehydrogenase: RBH94_09730.
  3-Oxo-OPC8-CoA <=> OPC6-CoA. OPC6-CoA + Acetyl-CoA <=> CoA + 3-Oxo-OPC8-CoA (R07891, EC 2.3.1.16). Catalysed by acetyl-CoA acyltransferase: RBH94_10610.
  3-Oxo-OPC6-CoA <=> OPC4-CoA. OPC4-CoA + Acetyl-CoA <=> CoA + 3-Oxo-OPC6-CoA (R07895, EC 2.3.1.16). Catalysed by acetyl-CoA acyltransferase: RBH94_10610.
  3-Oxo-OPC4-CoA <=> (+)-7-Isojasmonic acid CoA. (+)-7-Isojasmonic acid CoA + Acetyl-CoA <=> CoA + 3-Oxo-OPC4-CoA (R07899, EC 2.3.1.16). Catalysed by acetyl-CoA acyltransferase: RBH94_10610.
  (2S)-Ethylmalonyl-CoA <=> (2R)-Ethylmalonyl-CoA (R09979, EC 5.1.99.1). Catalysed by methylmalonyl-CoA/ethylmalonyl-CoA epimerase: mce.
  2-Oxoglutarate <=> L-Glutamate. L-Glutamate + NADP+ + H2O <=> 2-Oxoglutarate + Ammonia + NADPH + H+ (R00248, EC 1.4.1.13, 1.4.1.4). Catalysed by glutamate dehydrogenase (NADP+): gdhA (RBH94_04985); glutamate synthase (NADPH) large chain: gltB (RBH94_06790); glutamate synthase (NADPH) small chain: RBH94_06785.
  D-Erythrose 4-phosphate + Glycerone phosphate <=> Sedoheptulose 1,7-bisphosphate. Sedoheptulose 1,7-bisphosphate <=> Glycerone phosphate + D-Erythrose 4-phosphate (R01829, EC 4.1.2.13). Catalysed by fructose-bisphosphate aldolase, class II: fbaA.
  Glutaryl-CoA <=> Crotonoyl-CoA. Glutaryl-CoA + Electron-transferring flavoprotein <=> Crotonoyl-CoA + Reduced electron-transferring flavoprotein + CO2 (R02488, EC 1.3.8.6). Catalysed by glutaryl-CoA dehydrogenase: RBH94_04105.
  L-2-Aminoadipate 6-semialdehyde <=> L-2-Aminoadipate (R13037). Catalysed by L-aminoadipate-semialdehyde dehydrogenase: RBH94_06450.
  Uridine <=> alpha-D-Ribose 1-phosphate. Uridine + Orthophosphate <=> Uracil + alpha-D-Ribose 1-phosphate (R01876, EC 2.4.2.2, 2.4.2.3). Catalysed by uridine phosphorylase: RBH94_13390; purine/pyrimidine-nucleoside phosphorylase: RBH94_06925.
  D-Ribulose 1-phosphate <=> Glycerone phosphate. D-Ribulose 1-phosphate <=> Glycerone phosphate + Glycolaldehyde (R12696, EC 4.1.2.17). Catalysed by L-fuculose-phosphate aldolase: RBH94_14960.
  2-Methoxy-6-all-trans-polyprenyl-1,4-benzoquinol <=> 5-Methoxy-2-methyl-3-(all-trans-polyprenyl)benzene-1,4-diol. S-Adenosyl-L-methionine + 2-Methoxy-6-all-trans-polyprenyl-1,4-benzoquinol <=> S-Adenosyl-L-homocysteine + 5-Methoxy-2-methyl-3-(all-trans-polyprenyl)benzene-1,4-diol (R09737, EC 2.1.1.201). Catalysed by demethylmenaquinone methyltransferase / 2-methoxy-6-polyprenyl-1,4-benzoquinol methylase: ubiE.
  UDP-glucose <=> UDP-glucuronate. UDP-glucose + H2O + 2 NAD+ <=> UDP-glucuronate + 2 NADH + 2 H+ (R00286, EC 1.1.1.22). Catalysed by UDPglucose 6-dehydrogenase: RBH94_05535.
  D-Xylulose <=> D-Xylulose 5-phosphate. ATP + D-Xylulose <=> ADP + D-Xylulose 5-phosphate (R01639, EC 2.7.1.17). Catalysed by xylulokinase: RBH94_07650.
  Cob(II)yrinate a,c diamide <=> Adenosyl cobyrinate a,c diamide. 2 ATP + 2 Cob(II)yrinate a,c diamide + [Reduced NADPH---hemoprotein reductase] <=> 2 Triphosphate + 2 Adenosyl cobyrinate a,c diamide + [Oxidized NADPH---hemoprotein reductase] (R12184, EC 2.5.1.17). Catalysed by cob(I)alamin adenosyltransferase: RBH94_01490.
  2-Hydroxy-6-ketononatrienedioate <=> 2-Hydroxy-2,4-pentadienoate. 2-Hydroxy-6-ketononatrienedioate + H2O <=> 2-Hydroxy-2,4-pentadienoate + Fumarate (R06789, EC 3.7.1.14). Catalysed by 2-hydroxy-6-oxonona-2,4-dienedioate hydrolase: RBH94_09240.
  Phenylacetyl-CoA <=> 2-(1,2-Epoxy-1,2-dihydrophenyl)acetyl-CoA. Phenylacetyl-CoA + Oxygen + NADPH + H+ <=> 2-(1,2-Epoxy-1,2-dihydrophenyl)acetyl-CoA + H2O + NADP+ (R09838, EC 1.14.13.149). Catalysed by ring-1,2-phenylacetyl-CoA epoxidase subunit PaaE: RBH94_05480, RBH94_15210.
  (3S)-3-Hydroxyadipyl-CoA <=> 3-Oxoadipyl-CoA. (3S)-3-Hydroxyadipyl-CoA + NAD+ <=> 3-Oxoadipyl-CoA + NADH + H+ (R06941, EC 1.1.1.157). Catalysed by 3-hydroxybutyryl-CoA dehydrogenase: RBH94_15575.
  3-Oxoadipyl-CoA <=> Succinyl-CoA. Succinyl-CoA + Acetyl-CoA <=> CoA + 3-Oxoadipyl-CoA (R00829, EC 2.3.1.16). Catalysed by acetyl-CoA acyltransferase: RBH94_10610.
  3,4-Dihydroxy-L-phenylalanine <=> 4,5-seco-Dopa. 3,4-Dihydroxy-L-phenylalanine + Oxygen <=> 4,5-seco-Dopa (R08836, EC 1.13.11.-). Catalysed by 4,5-DOPA dioxygenase extradiol: ygiD (RBH94_11845).
  Coproporphyrin III <=> Fe-coproporphyrin III. Fe-coproporphyrin III + 2 H+ <=> Coproporphyrin III + Fe2+ (R11329, EC 4.99.1.9). Catalysed by protoporphyrin/coproporphyrin ferrochelatase: hemH.
  (Z)-But-2-ene-1,2,3-tricarboxylate <=> (2S,3R)-3-Hydroxybutane-1,2,3-tricarboxylate. (2S,3R)-3-Hydroxybutane-1,2,3-tricarboxylate <=> (Z)-But-2-ene-1,2,3-tricarboxylate + H2O (R04425, EC 4.2.1.99). Catalysed by aconitate hydratase 2 / 2-methylisocitrate dehydratase: RBH94_01020; aconitate hydratase A / 2-methylisocitrate dehydratase: RBH94_01015.
  L-Leucine <=> 4-Methyl-2-oxopentanoate. L-Leucine + 2-Oxoglutarate <=> 4-Methyl-2-oxopentanoate + L-Glutamate (R01090, EC 2.6.1.42). Catalysed by branched-chain amino acid aminotransferase: RBH94_00530, RBH94_11925.
  4-Methyl-2-oxopentanoate + Thiamin diphosphate <=> 3-Methyl-1-hydroxybutyl-ThPP + CO2 (R07601, EC 1.2.4.4). Catalysed by 2-oxoisovalerate dehydrogenase E1 component: RBH94_13410.
  3-Methyl-1-hydroxybutyl-ThPP + Enzyme N6-(lipoyl)lysine <=> [Dihydrolipoyllysine-residue (2-methylpropanoyl)transferase] S-(3-methylbutanoyl)dihydrolipoyllysine + Thiamin diphosphate (R07602, EC 1.2.4.4). Catalysed by 2-oxoisovalerate dehydrogenase E1 component: RBH94_13410.
  3-Methylcrotonyl-CoA <=> 3-Methylglutaconyl-CoA. ATP + 3-Methylcrotonyl-CoA + HCO3- <=> ADP + Orthophosphate + 3-Methylglutaconyl-CoA (R04138, EC 6.4.1.4). Catalysed by 3-methylcrotonyl-CoA carboxylase beta subunit: RBH94_11580.
  (S)-3-Hydroxy-3-methylglutaryl-CoA <=> Acetoacetate. (S)-3-Hydroxy-3-methylglutaryl-CoA <=> Acetyl-CoA + Acetoacetate (R01360, EC 4.1.3.4). Catalysed by hydroxymethylglutaryl-CoA lyase: RBH94_01090.
  D-Glyceraldehyde 3-phosphate + Pyruvate <=> 1-Deoxy-D-xylulose 5-phosphate. Pyruvate + D-Glyceraldehyde 3-phosphate <=> 1-Deoxy-D-xylulose 5-phosphate + CO2 (R05636, EC 2.2.1.7). Catalysed by 1-deoxy-D-xylulose-5-phosphate synthase: dxs (RBH94_06975).
  Oxaloacetate <=> L-Aspartate. L-Aspartate + 2-Oxoglutarate <=> Oxaloacetate + L-Glutamate (R00355, EC 2.6.1.1). Catalysed by aspartate aminotransferase: RBH94_09465, RBH94_09830.
  Anthraniloyl-CoA <=> 2-Methylquinolin-4-ol. Anthraniloyl-CoA + 2 Malonyl-CoA <=> 2-Methylquinolin-4-ol + 3 CO2 + 3 CoA (R12049, EC 2.3.1.-). Catalysed by acyl carrier protein: RBH94_06385.
  Indoleglycerol phosphate <=> Indole. Indoleglycerol phosphate <=> Indole + D-Glyceraldehyde 3-phosphate (R02340, EC 4.2.1.20). Catalysed by tryptophan synthase alpha chain: trpA; tryptophan synthase beta chain: trpB.
  Acetate <=> Acetyl-CoA. ATP + Acetate + CoA <=> AMP + Diphosphate + Acetyl-CoA (R00235, EC 6.2.1.1). Catalysed by acetyl-CoA synthetase: acs (RBH94_14810).
  5,10-Methylenetetrahydrofolate <=> 5-Methyltetrahydrofolate. 5-Methyltetrahydrofolate + NAD+ <=> 5,10-Methylenetetrahydrofolate + NADH + H+ (R07168, EC 1.5.1.54). Catalysed by methylenetetrahydrofolate reductase (NADH): metF (RBH94_08040).
  2-Oxo-3-hydroxy-4-phosphobutanoate <=> O-Phospho-4-hydroxy-L-threonine. O-Phospho-4-hydroxy-L-threonine + 2-Oxoglutarate <=> 2-Oxo-3-hydroxy-4-phosphobutanoate + L-Glutamate (R05085, EC 2.6.1.52). Catalysed by phosphoserine aminotransferase: serC.
  3-Amino-2-oxopropyl phosphate <=> Pyridoxine phosphate. 3-Amino-2-oxopropyl phosphate + 1-Deoxy-D-xylulose 5-phosphate <=> Pyridoxine phosphate + Orthophosphate + 2 H2O (R05838, EC 2.6.99.2). Catalysed by pyridoxine 5-phosphate synthase: RBH94_07510.
  Pyridoxine phosphate <=> Pyridoxal phosphate. Pyridoxine phosphate + Oxygen <=> Hydrogen peroxide + Pyridoxal phosphate (R00278, EC 1.4.3.5). Catalysed by pyridoxamine 5'-phosphate oxidase: pdxH (RBH94_13155).
  D-Glyceraldehyde 3-phosphate <=> 3-Phospho-D-glycerate. D-Glyceraldehyde 3-phosphate + NADP+ + H2O <=> 3-Phospho-D-glycerate + NADPH + H+ (R01058, EC 1.2.1.9). Catalysed by glyceraldehyde-3-phosphate dehydrogenase (NADP+): RBH94_07860.
  IMP <=> Inosine. IMP + H2O <=> Inosine + Orthophosphate (R01126, EC 3.1.3.5). Catalysed by 5'-nucleotidase: RBH94_16015; 5'/3'-nucleotidase: surE.
  AMP <=> Adenosine. AMP + H2O <=> Adenosine + Orthophosphate (R00183, EC 3.1.3.5). Catalysed by 5'-nucleotidase: RBH94_16015; 5'/3'-nucleotidase: surE.
  Inosine <=> Hypoxanthine. Inosine + Orthophosphate <=> Hypoxanthine + alpha-D-Ribose 1-phosphate (R01863, EC 2.4.2.1). Catalysed by purine-nucleoside phosphorylase: RBH94_03135; purine-nucleoside phosphorylase: deoD; purine/pyrimidine-nucleoside phosphorylase: RBH94_06925.
  Thiamin monophosphate <=> Thiamine. Thiamin monophosphate + H2O <=> Thiamine + Orthophosphate (R02135, EC 3.1.3.100). Catalysed by ribosome biogenesis GTPase / thiamine phosphate phosphatase: rsgA (RBH94_02285), rsgA (RBH94_08100).
  Dethiobiotin <=> Biotin. Dethiobiotin + Sulfur donor + 2 S-Adenosyl-L-methionine + 2 e- + 2 H+ <=> Biotin + 2 L-Methionine + 2 5'-Deoxyadenosine (R01078, EC 2.8.1.6). Catalysed by biotin synthase: bioB (RBH94_04955).
  L-Threonine <=> 2-Oxobutanoate. L-Threonine <=> 2-Oxobutanoate + Ammonia (R00996, EC 4.3.1.19). Catalysed by threonine dehydratase: ilvA (RBH94_07845).
  (Gal)1 (GlcNAc)2 (S)1 <=> (Gal)1 (GlcNAc)1 (S)1. G13074 + H2O <=> G01391 + N-Acetyl-D-glucosamine (R07809, EC 3.2.1.52). Catalysed by hexosaminidase: RBH94_03890, RBH94_04910, RBH94_08705, RBH94_14040.
  (Gal)1 (GlcNAc)2 (S)2 <=> (Gal)1 (GlcNAc)1 (S)1. G13073 + H2O <=> G01391 + N-Acetyl-D-glucosamine 6-sulfate (R07810, EC 3.2.1.52). Catalysed by hexosaminidase: RBH94_03890, RBH94_04910, RBH94_08705, RBH94_14040.
  7,8-Dihydroneopterin 3'-triphosphate <=> 6-Pyruvoyltetrahydropterin. 7,8-Dihydroneopterin 3'-triphosphate <=> 6-Pyruvoyltetrahydropterin + Triphosphate (R04286, EC 4.2.3.12). Catalysed by 6-pyruvoyltetrahydropterin/6-carboxytetrahydropterin synthase: RBH94_01710, RBH94_06235.
  L-Serine <=> O-Acetyl-L-serine. L-Serine + Acetyl-CoA <=> O-Acetyl-L-serine + CoA (R00586, EC 2.3.1.30). Catalysed by serine O-acetyltransferase: epsC (RBH94_08020).
  Ammonia <=> L-Glutamine. ATP + L-Glutamate + Ammonia <=> ADP + Orthophosphate + L-Glutamine (R00253, EC 6.3.1.2). Catalysed by glutamine synthetase: RBH94_00635, RBH94_00640.
  (2R)-3-Sulfolactate <=> 3-Sulfopyruvate. (2R)-3-Sulfolactate + NAD+ <=> 3-Sulfopyruvate + NADH + H+ (R07136, EC 1.1.1.37). Catalysed by malate dehydrogenase: RBH94_09970.
  N-Acetylornithine <=> L-Ornithine. N-Acetylornithine + H2O <=> Acetate + L-Ornithine (R00669, EC 3.5.1.16). Catalysed by acetylornithine deacetylase: RBH94_07925.
  3-Dehydrosphinganine <=> Sphinganine. Sphinganine + NADP+ <=> 3-Dehydrosphinganine + NADPH + H+ (R02978, EC 1.1.1.102). Catalysed by 3-dehydrosphinganine reductase: RBH94_13000.
  5-Carboxymethyl-2-hydroxymuconate <=> 5-Carboxy-2-oxohept-3-enedioate (R04379, EC 5.3.3.10). Catalysed by 5-carboxymethyl-2-hydroxymuconate isomerase: RBH94_11975.
  L-Ribulose 5-phosphate <=> D-Xylulose 5-phosphate (R05850, EC 5.1.3.4). Catalysed by L-ribulose-5-phosphate 4-epimerase: RBH94_03300.
  L-Serine <=> Pyruvate. L-Serine <=> Pyruvate + Ammonia (R00220, EC 4.3.1.17, 4.3.1.19). Catalysed by L-serine dehydratase: RBH94_12935; threonine dehydratase: ilvA.
  UDP-2-acetamido-2-deoxy-alpha-D-ribo-hex-3-uluronate <=> UDP-2-acetamido-3-amino-2,3-dideoxy-alpha-D-glucuronate. UDP-2-acetamido-2-deoxy-alpha-D-ribo-hex-3-uluronate + L-Glutamate <=> UDP-2-acetamido-3-amino-2,3-dideoxy-alpha-D-glucuronate + 2-Oxoglutarate (R10141, EC 2.6.1.98). Catalysed by UDP-2-acetamido-2-deoxy-ribo-hexuluronate aminotransferase: RBH94_07670.
  L-Arginine <=> Agmatine. L-Arginine <=> Agmatine + CO2 (R00566, EC 4.1.1.19). Catalysed by arginine decarboxylase: RBH94_03210.
  1-Acyl-sn-glycerol 3-phosphate <=> Phosphatidate. Phosphatidate + CoA <=> 1-Acyl-sn-glycerol 3-phosphate + Acyl-CoA (R02241, EC 2.3.1.51). Catalysed by 1-acyl-sn-glycerol-3-phosphate acyltransferase: RBH94_05135, RBH94_05340.
  alpha-Carotene <=> Zeinoxanthin. alpha-Carotene + 2 Reduced ferredoxin + H+ + Oxygen <=> Zeinoxanthin + 2 Oxidized ferredoxin + H2O (R07530, EC 1.14.15.24). Catalysed by beta-carotene 3-hydroxylase: RBH94_00265.
  Canthaxanthin <=> Phoenicoxanthin. Canthaxanthin + 2 Reduced ferredoxin + H+ + Oxygen <=> Phoenicoxanthin + 2 Oxidized ferredoxin + H2O (R07568, EC 1.14.15.24). Catalysed by beta-carotene 3-hydroxylase: RBH94_00265.
  Phoenicoxanthin <=> Astaxanthin. Phoenicoxanthin + 2 Reduced ferredoxin + H+ + Oxygen <=> Astaxanthin + 2 Oxidized ferredoxin + H2O (R07572, EC 1.14.15.24). Catalysed by beta-carotene 3-hydroxylase: RBH94_00265.
  1,6-Anhydro-N-acetyl-beta-muramate <=> N-Acetylmuramic acid 6-phosphate. ATP + 1,6-Anhydro-N-acetyl-beta-muramate + H2O <=> ADP + N-Acetylmuramic acid 6-phosphate (R12755, EC 2.7.1.170). Catalysed by anhydro-N-acetylmuramic acid kinase: RBH94_03110.
  Prephenate <=> 3-(4-Hydroxyphenyl)pyruvate. Prephenate + NAD+ <=> 3-(4-Hydroxyphenyl)pyruvate + CO2 + NADH + H+ (R01728, EC 1.3.1.12). Catalysed by prephenate dehydrogenase: RBH94_08080.
  alpha-D-Glucose 6-phosphate <=> D-Glucose 1-phosphate. D-Glucose 1-phosphate <=> alpha-D-Glucose 6-phosphate (R00959, EC 5.4.2.2). Catalysed by phosphoglucomutase: RBH94_10710.
  Pectin <=> Pectate. Pectin + n H2O <=> n Methanol + Pectate (R02362, EC 3.1.1.11). Catalysed by pectinesterase: RBH94_03725.
  L-Arogenate <=> L-Phenylalanine. L-Arogenate <=> L-Phenylalanine + H2O + CO2 (R00691, EC 4.2.1.51). Catalysed by prephenate dehydratase: RBH94_08070.
  L-Glutamate 5-semialdehyde <=> L-Glutamate. L-Glutamate 5-semialdehyde + NADP+ + H2O <=> L-Glutamate + NADPH + H+ (R13148, EC 1.2.1.88). Catalysed by 1-pyrroline-5-carboxylate dehydrogenase: pruA (RBH94_09485).
  D-Glucose 1-phosphate <=> D-Glucose 6-phosphate (R08639, EC 5.4.2.2). Catalysed by phosphoglucomutase: RBH94_10710.
  Thiosulfate <=> Tetrathionate. 2 Thiosulfate + 2 Ferricytochrome c <=> Tetrathionate + 2 Ferrocytochrome c (R00029, EC 1.8.2.2). Catalysed by thiosulfate dehydrogenase: RBH94_12590.
  Hexadecanoic acid <=> Palmitoyl-CoA. ATP + Hexadecanoic acid + CoA <=> AMP + Palmitoyl-CoA + Diphosphate (R01280, EC 6.2.1.3). Catalysed by long-chain-fatty-acid---CoA ligase: RBH94_10625.
  D-Ribose 5-phosphate <=> 5-Phospho-alpha-D-ribose 1-diphosphate. ATP + D-Ribose 5-phosphate <=> AMP + 5-Phospho-alpha-D-ribose 1-diphosphate (R01049, EC 2.7.6.1). Catalysed by ribose-phosphate pyrophosphokinase: RBH94_06620.
  2-Oxoadipate <=> Glutaryl-CoA. 2-Oxoadipate + CoA + NAD+ <=> Glutaryl-CoA + CO2 + NADH + H+ (R01933, EC 1.2.1.-). Catalysed by dihydrolipoyl dehydrogenase: lpdA; 2-oxoglutarate dehydrogenase E2 component (dihydrolipoamide succinyltransferase): RBH94_01570, odhB.
  Malonyl-[acyl-carrier protein] + Hexadecanoyl-[acp] <=> 3-Oxostearoyl-[acp]. Hexadecanoyl-[acp] + Malonyl-[acyl-carrier protein] <=> 3-Oxostearoyl-[acp] + Acyl-carrier protein + CO2 (R07762, EC 2.3.1.179). Catalysed by 3-oxoacyl-[acyl-carrier-protein] synthase II: fabF.
  3-Oxostearoyl-[acp] <=> (3R)-3-Hydroxyoctadecanoyl-[acyl-carrier protein]. 3-Oxostearoyl-[acp] + NADPH + H+ <=> (3R)-3-Hydroxyoctadecanoyl-[acyl-carrier protein] + NADP+ (R07763, EC 1.1.1.100). Catalysed by 3-oxoacyl-[acyl-carrier protein] reductase: RBH94_09725, fabG.

The pathway described above: Metabolic pathways - Aestuariibaculum sp. YM273
KEGG pathway aest01100
